Lipoic acid metabolism - Thermotoga petrophila RKU-1
KEGG pathway tpt00785
Organism: Thermotoga petrophila RKU-1 (Prokaryotes > Bacteria > Thermotogota > Thermotoga)
Derived from the reference map by orthology, which does not show that the pathway is active here.
Class: Metabolism > Metabolism of cofactors and vitamins

## Glycine cleavage system (module M00621, complete in this genome)
1) Glycine + Lipoylprotein <=> [Protein]-S8-aminomethyldihydrolipoyllysine + CO2 (R03425, EC 1.4.4.2). Catalysed by glycine cleavage system P protein (glycine dehydrogenase) subunit 1: Tpet_0711; glycine cleavage system P protein (glycine dehydrogenase) subunit 2: Tpet_0710.
2) [Protein]-S8-aminomethyldihydrolipoyllysine + Tetrahydrofolate <=> Dihydrolipoylprotein + 5,10-Methylenetetrahydrofolate + Ammonia (R04125, EC 2.1.2.10). Catalysed by glycine cleavage system T protein (aminomethyltransferase): Tpet_0713.
3) Dihydrolipoylprotein <=> Lipoylprotein. Dihydrolipoylprotein + NAD+ <=> Lipoylprotein + NADH + H+ (R03815, EC 1.8.1.4). Catalysed by dihydrolipoyl dehydrogenase: Tpet_0532.
4) From the substrate of step 2: Glycine + Tetrahydrofolate => Ammonia + 5,10-Methylenetetrahydrofolate. Glycine + Tetrahydrofolate + NAD+ <=> 5,10-Methylenetetrahydrofolate + Ammonia + CO2 + NADH + H+ (R01221, EC 1.4.1.27). Catalysed by glycine cleavage system P protein (glycine dehydrogenase) subunit 1: Tpet_0711; glycine cleavage system P protein (glycine dehydrogenase) subunit 2: Tpet_0710; dihydrolipoyl dehydrogenase: Tpet_0532; glycine cleavage system T protein (aminomethyltransferase): Tpet_0713; glycine cleavage system H protein: Tpet_0712.

## Further reactions
  Octanoyl-[acp] => [Glycine cleavage system H]-N6-octanoyl-L-lysine. Octanoyl-[acp] + Glycine cleavage system H <=> [Glycine cleavage system H]-N6-octanoyl-L-lysine + Acyl-carrier protein (R12428, EC 2.3.1.181). Catalysed by lipoyl(octanoyl) transferase: Tpet_0222.
  Enzyme N6-(dihydrolipoyl)lysine <=> Enzyme N6-(lipoyl)lysine. Enzyme N6-(dihydrolipoyl)lysine + NAD+ <=> Enzyme N6-(lipoyl)lysine + NADH + H+ (R07618, EC 1.8.1.4). Catalysed by dihydrolipoyl dehydrogenase: Tpet_0532.
  [Glycine cleavage system H]-N6-octanoyl-L-lysine <=> Dihydrolipoylprotein (R12691). Catalysed by lipoyl synthase: Tpet_0920; lipoyl synthase: Tpet_0681.

## Modules complete in this genome
  Glycine cleavage system (M00621)
  Pyruvate oxidation, pyruvate => acetyl-CoA (M00307)
